A KEGG organism pathway
Organism: Amycolatopsis sp. CA-230715 (Prokaryotes > Bacteria > Actinomycetota > Amycolatopsis)
The steps and any description are KEGG's general ones. This genome's genes are matched to them by orthology.
Only part of this genome's gene assignments is listed here.

Reaction sequence 1 (genes listed for only part of it)
1) D-Fructose 6-phosphate <=> D-Mannose 6-phosphate. D-Mannose 6-phosphate <=> D-Fructose 6-phosphate (R00772, EC 5.3.1.8). Catalysed by glucose/mannose-6-phosphate isomerase: HUW46_07958.
2) D-Mannose 6-phosphate <=> D-Mannose 1-phosphate. Reaction R01818.
3) D-Mannose 1-phosphate => GDP-mannose. GTP + D-Mannose 1-phosphate <=> Diphosphate + GDP-mannose (R00885, EC 2.7.7.13). Catalysed by mannose-1-phosphate guanylyltransferase: cugP (HUW46_02663).

Further reactions
- D-Fructose => D-Fructose 6-phosphate. ATP + D-Fructose <=> ADP + D-Fructose 6-phosphate (R00760, EC 2.7.1.4). Catalysed by fructokinase: scrK (HUW46_05200).
- D-Fructose 6-phosphate => D-Fructose 1,6-bisphosphate. ATP + D-Fructose 6-phosphate <=> ADP + D-Fructose 1,6-bisphosphate (R00756, EC 2.7.1.11). Catalysed by ATP-dependent phosphofructokinase / diphosphate-dependent phosphofructokinase: pfp (HUW46_00914).
- D-Fructose 1,6-bisphosphate => D-Fructose 6-phosphate. D-Fructose 1,6-bisphosphate + H2O <=> D-Fructose 6-phosphate + Orthophosphate (R00762, EC 3.1.3.11). Catalysed by fructose-1,6-bisphosphatase II: glpX (HUW46_05600).
- D-Fructose 6-phosphate <=> D-Fructose 1,6-bisphosphate. Diphosphate + D-Fructose 6-phosphate <=> Orthophosphate + D-Fructose 1,6-bisphosphate (R00764, EC 2.7.1.90). Catalysed by ATP-dependent phosphofructokinase / diphosphate-dependent phosphofructokinase: pfp.
- D-Fructose 1,6-bisphosphate <=> D-Glyceraldehyde 3-phosphate. D-Fructose 1,6-bisphosphate <=> Glycerone phosphate + D-Glyceraldehyde 3-phosphate (R01068, EC 4.1.2.13). Catalysed by fructose-bisphosphate aldolase, class II: fbaA (HUW46_01728), fba (HUW46_04221); fructose-bisphosphate aldolase, class I: fbaB (HUW46_01360).
- D-Glyceraldehyde 3-phosphate <=> Glycerone phosphate (R01015, EC 5.3.1.1). Catalysed by triosephosphate isomerase (TIM): tpiA (HUW46_07839).
- D-Fructose 1-phosphate <=> Glycerone phosphate + D-Glyceraldehyde (R02568, EC 4.1.2.13). Catalysed by fructose-bisphosphate aldolase, class II: fbaA, fba; fructose-bisphosphate aldolase, class I: fbaB.
- L-Rhamnose <=> L-Rhamnulose (R02437, EC 5.3.1.14). Catalysed by L-rhamnose isomerase / sugar isomerase: xylA (HUW46_08200).
- L-Rhamnulose => L-Rhamnulose 1-phosphate. ATP + L-Rhamnulose <=> ADP + L-Rhamnulose 1-phosphate (R03014, EC 2.7.1.5). Catalysed by rhamnulokinase: rhaB (HUW46_07071).
- D-Sorbitol <=> D-Fructose. D-Sorbitol + NAD+ <=> D-Fructose + NADH + H+ (R00875, EC 1.1.1.14). Catalysed by L-iditol 2-dehydrogenase: gutB (HUW46_03020).
- L-Fucose <=> L-Fuculose (R03163, EC 5.3.1.25, 5.3.1.3). Catalysed by L-fucose/D-arabinose isomerase: fucI (HUW46_00612).
- L-Fuculose 1-phosphate => (S)-Lactaldehyde + Glycerone phosphate. L-Fuculose 1-phosphate <=> Glycerone phosphate + (S)-Lactaldehyde (R02262, EC 4.1.2.17). Catalysed by L-fuculose-phosphate aldolase: fucA_1 (HUW46_00175), fucA_2 (HUW46_04920).
- D-Allose 6-phosphate <=> D-Allulose 6-phosphate (R09030, EC 5.3.1.6). Catalysed by ribose 5-phosphate isomerase B: derI1 (HUW46_04917), rpiB (HUW46_06915).
- L-Fucose => L-Fucono-1,5-lactone. L-Fucose + NAD+ <=> L-Fucono-1,5-lactone + NADH + H+ (R08926, EC 1.1.1.122). Catalysed by D-threo-aldose 1-dehydrogenase: fdh (HUW46_01660).
- D-Mannitol 1-phosphate <=> Mannitol. D-Mannitol 1-phosphate + H2O <=> Mannitol + Orthophosphate (R02167, EC 3.1.3.22). Catalysed by mannitol-1-/sugar-/sorbitol-6-phosphatase: hxpA (HUW46_01455).

Name of this pathway: Fructose and mannose metabolism - Amycolatopsis sp. CA-230715
KEGG pathway amyz00051
Class: Metabolism > Carbohydrate metabolism

Modules complete in this genome
- GDP-Man biosynthesis, Fru-6P => GDP-Man (M01000)
